Metabolic pathways - Candidatus Hodgkinia cicadicola Dsem
KEGG pathway hci01100
Organism: Candidatus Hodgkinia cicadicola Dsem (Prokaryotes > Bacteria > Alphaproteobacteria > Hodgkinia)
Projected from a reference pathway through KEGG orthologs, so not all of it need apply to this organism.
Only part of this genome's gene assignments is listed here.
Class: Pathway map

## Cysteine biosynthesis, serine => cysteine (module M00021, complete in this genome)
1. L-Serine <=> O-Acetyl-L-serine. L-Serine + Acetyl-CoA <=> O-Acetyl-L-serine + CoA (R00586, EC 2.3.1.30). Catalysed by serine O-acetyltransferase: cysE (HCDSEM_145).
2. O-Acetyl-L-serine + Hydrogen sulfide <=> L-Cysteine. O-Acetyl-L-serine + Hydrogen sulfide <=> L-Cysteine + Acetate (R00897, EC 2.5.1.47). Catalysed by cysteine synthase: cysK (HCDSEM_110).

## Histidine biosynthesis, PRPP => histidine (module M00026, partly present)
1. 5-Phospho-alpha-D-ribose 1-diphosphate <=> 1-(5-Phospho-D-ribosyl)-ATP. 1-(5-Phospho-D-ribosyl)-ATP + Diphosphate <=> ATP + 5-Phospho-alpha-D-ribose 1-diphosphate (R01071, EC 2.4.2.17). Catalysed by ATP phosphoribosyltransferase: hisG (HCDSEM_140).
2. 1-(5-Phospho-D-ribosyl)-ATP <=> Phosphoribosyl-AMP. 1-(5-Phospho-D-ribosyl)-ATP + H2O <=> Phosphoribosyl-AMP + Diphosphate (R04035, EC 3.6.1.31). Catalysed by phosphoribosyl-AMP cyclohydrolase / phosphoribosyl-ATP pyrophosphohydrolase: hisI (HCDSEM_028).
3. Phosphoribosyl-AMP <=> 5-(5-Phospho-D-ribosylaminoformimino)-1-(5-phosphoribosyl)-imidazole-4-carboxamide. Phosphoribosyl-AMP + H2O <=> 5-(5-Phospho-D-ribosylaminoformimino)-1-(5-phosphoribosyl)-imidazole-4-carboxamide (R04037, EC 3.5.4.19). Catalysed by phosphoribosyl-AMP cyclohydrolase / phosphoribosyl-ATP pyrophosphohydrolase: hisI.
4. 5-(5-Phospho-D-ribosylaminoformimino)-1-(5-phosphoribosyl)-imidazole-4-carboxamide <=> N-(5'-Phospho-D-1'-ribulosylformimino)-5-amino-1-(5''-phospho-D-ribosyl)-4-imidazolecarboxamide (R04640, EC 5.3.1.16). Catalysed by phosphoribosylformimino-5-aminoimidazole carboxamide ribotide isomerase: hisA (HCDSEM_026).
5. N-(5'-Phospho-D-1'-ribulosylformimino)-5-amino-1-(5''-phospho-D-ribosyl)-4-imidazolecarboxamide <=> D-erythro-1-(Imidazol-4-yl)glycerol 3-phosphate. N-(5'-Phospho-D-1'-ribulosylformimino)-5-amino-1-(5''-phospho-D-ribosyl)-4-imidazolecarboxamide + L-Glutamine <=> D-erythro-1-(Imidazol-4-yl)glycerol 3-phosphate + 1-(5'-Phosphoribosyl)-5-amino-4-imidazolecarboxamide + L-Glutamate (R04558, EC 4.3.2.10). Catalysed by imidazole glycerol-phosphate synthase subunit HisF: hisF (HCDSEM_027); imidazole glycerol-phosphate synthase subunit HisH: hisH (HCDSEM_025).
6. D-erythro-1-(Imidazol-4-yl)glycerol 3-phosphate <=> 3-(Imidazol-4-yl)-2-oxopropyl phosphate. D-erythro-1-(Imidazol-4-yl)glycerol 3-phosphate <=> 3-(Imidazol-4-yl)-2-oxopropyl phosphate + H2O (R03457, EC 4.2.1.19). Catalysed by imidazoleglycerol-phosphate dehydratase: hisB (HCDSEM_024).
7. 3-(Imidazol-4-yl)-2-oxopropyl phosphate <=> L-Histidinol phosphate. L-Histidinol phosphate + 2-Oxoglutarate <=> 3-(Imidazol-4-yl)-2-oxopropyl phosphate + L-Glutamate (R03243, EC 2.6.1.9). Catalysed by histidinol-phosphate aminotransferase: hisC (HCDSEM_158).
8. L-Histidinol phosphate <=> L-Histidinol. Reaction R03013.
9. L-Histidinol <=> L-Histidinal. L-Histidinol + NAD+ <=> L-Histidinal + NADH + H+ (R03012, EC 1.1.1.23). Catalysed by histidinol dehydrogenase: hisD (HCDSEM_101).
10. L-Histidinal <=> L-Histidine. L-Histidinal + H2O + NAD+ <=> L-Histidine + NADH + H+ (R01163, EC 1.1.1.23). Catalysed by histidinol dehydrogenase: hisD.

## Cobalamin biosynthesis, cobyrinate a,c-diamide => cobalamin (module M00122, partly present)
1. Cob(II)yrinate a,c diamide <=> Adenosyl cobyrinate a,c diamide. 2 ATP + 2 Cob(II)yrinate a,c diamide + [Reduced NADPH---hemoprotein reductase] <=> 2 Triphosphate + 2 Adenosyl cobyrinate a,c diamide + [Oxidized NADPH---hemoprotein reductase] (R12184, EC 2.5.1.17). Catalysed by cob(I)alamin adenosyltransferase: cobO (HCDSEM_004).
2. Adenosyl cobyrinate a,c diamide <=> Adenosyl cobyrinate hexaamide. Adenosyl cobyrinate a,c diamide + 4 L-Glutamine + 4 ATP + 4 H2O <=> Adenosyl cobyrinate hexaamide + 4 L-Glutamate + 4 Orthophosphate + 4 ADP (R05225, EC 6.3.5.10). Catalysed by adenosylcobyric acid synthase: cobQ (HCDSEM_001).
3. Adenosyl cobyrinate hexaamide <=> Adenosyl cobinamide. ATP + Adenosyl cobyrinate hexaamide + (R)-1-Aminopropan-2-ol <=> ADP + Orthophosphate + Adenosyl cobinamide (R07302, EC 6.3.1.10). Catalysed by adenosylcobinamide-phosphate synthase: cobD (HCDSEM_015).
4. Adenosyl cobinamide <=> Adenosyl cobinamide phosphate. Adenosyl cobinamide + ATP <=> Adenosyl cobinamide phosphate + ADP (R05221, EC 2.7.1.156). Catalysed by adenosylcobinamide kinase / adenosylcobinamide-phosphate guanylyltransferase: cobP (HCDSEM_002). Alternatively: Adenosyl cobinamide + GTP <=> Adenosyl cobinamide phosphate + GDP (R06558, EC 2.7.1.156). Catalysed by adenosylcobinamide kinase / adenosylcobinamide-phosphate guanylyltransferase: cobP.
Alternative to steps 3-4: Adenosyl cobyrinate hexaamide <=> Adenosyl cobinamide phosphate. Adenosyl cobyrinate hexaamide + D-1-Aminopropan-2-ol O-phosphate + ATP <=> Adenosyl cobinamide phosphate + ADP + Orthophosphate (R06529, EC 6.3.1.10). Catalysed by adenosylcobinamide-phosphate synthase: cobD.
5. Adenosyl cobinamide phosphate <=> Adenosine-GDP-cobinamide. Adenosyl cobinamide phosphate + GTP <=> Adenosine-GDP-cobinamide + Diphosphate (R05222, EC 2.7.7.62). Catalysed by adenosylcobinamide kinase / adenosylcobinamide-phosphate guanylyltransferase: cobP.
6. New starting compound: Dimethylbenzimidazole <=> N1-(5-Phospho-alpha-D-ribosyl)-5,6-dimethylbenzimidazole. Reaction R04148.
7. N1-(5-Phospho-alpha-D-ribosyl)-5,6-dimethylbenzimidazole <=> alpha-Ribazole. Reaction R04594.
8. Adenosine-GDP-cobinamide + alpha-Ribazole <=> Cobamide coenzyme. Cobamide coenzyme + GMP <=> Adenosine-GDP-cobinamide + alpha-Ribazole (R05223, EC 2.7.8.26). Catalysed by adenosylcobinamide-GDP ribazoletransferase: cobS (HCDSEM_176).

## Further reactions
GTP <=> Formamidopyrimidine nucleoside triphosphate. GTP + H2O <=> Formamidopyrimidine nucleoside triphosphate (R00428, EC 3.5.4.16). Catalysed by GTP cyclohydrolase IA: folE (HCDSEM_048).
Formamidopyrimidine nucleoside triphosphate <=> 2,5-Diaminopyrimidine nucleoside triphosphate. Formamidopyrimidine nucleoside triphosphate + H2O <=> 2,5-Diaminopyrimidine nucleoside triphosphate + Formate (R05046, EC 3.5.4.16). Catalysed by GTP cyclohydrolase IA: folE.
2,5-Diaminopyrimidine nucleoside triphosphate <=> 2,5-Diamino-6-(5'-triphosphoryl-3',4'-trihydroxy-2'-oxopentyl)-amino-4-oxopyrimidine (R05048, EC 3.5.4.16). Catalysed by GTP cyclohydrolase IA: folE.
2,5-Diamino-6-(5'-triphosphoryl-3',4'-trihydroxy-2'-oxopentyl)-amino-4-oxopyrimidine <=> 7,8-Dihydroneopterin 3'-triphosphate. 7,8-Dihydroneopterin 3'-triphosphate + H2O <=> 2,5-Diamino-6-(5'-triphosphoryl-3',4'-trihydroxy-2'-oxopentyl)-amino-4-oxopyrimidine (R04639, EC 3.5.4.16). Catalysed by GTP cyclohydrolase IA: folE.
Uroporphyrinogen III <=> Precorrin 2. 2 S-Adenosyl-L-methionine + Uroporphyrinogen III <=> 2 S-Adenosyl-L-homocysteine + Precorrin 2 (R03194, EC 2.1.1.107). Catalysed by uroporphyrin-III C-methyltransferase: cobA (HCDSEM_013).
Sirohydrochlorin <=> Cobalt-sirohydrochlorin. Sirohydrochlorin + Cobalt ion <=> Cobalt-sirohydrochlorin + 2 H+ (R05807, EC 4.99.1.3). Catalysed by sirohydrochlorin cobaltochelatase: cbiX (HCDSEM_005).
Cobalt-factor III <=> Cobalt-precorrin 4. S-Adenosyl-L-methionine + Cobalt-factor III + Reduced acceptor <=> S-Adenosyl-L-homocysteine + Cobalt-precorrin 4 + Acceptor (R11580, EC 2.1.1.272). Catalysed by precorrin-3B C17-methyltransferase / cobalt-factor III methyltransferase: cobJ (HCDSEM_009).
Cobalt-precorrin 4 <=> Cobalt-precorrin 5A. Cobalt-precorrin 4 + S-Adenosyl-L-methionine <=> Cobalt-precorrin 5A + S-Adenosyl-L-homocysteine (R05810, EC 2.1.1.271). Catalysed by precorrin-4/cobalt-precorrin-4 C11-methyltransferase: cobM (HCDSEM_010).
Cobalt-precorrin 8 <=> Cobyrinate (R05814, EC 5.4.99.60). Catalysed by precorrin-8X/cobalt-precorrin-8 methylmutase: cobH (HCDSEM_006).
Precorrin 3B <=> Precorrin 4. S-Adenosyl-L-methionine + Precorrin 3B <=> S-Adenosyl-L-homocysteine + Precorrin 4 (R05180, EC 2.1.1.131). Catalysed by precorrin-3B C17-methyltransferase / cobalt-factor III methyltransferase: cobJ.
Precorrin 4 <=> Precorrin 5. S-Adenosyl-L-methionine + Precorrin 4 <=> S-Adenosyl-L-homocysteine + Precorrin 5 (R05181, EC 2.1.1.133). Catalysed by precorrin-4/cobalt-precorrin-4 C11-methyltransferase: cobM.
Precorrin 8X <=> Hydrogenobyrinate (R05177, EC 5.4.99.61). Catalysed by precorrin-8X/cobalt-precorrin-8 methylmutase: cobH.
Hydrogenobyrinate a,c diamide <=> Cob(II)yrinate a,c diamide. Hydrogenobyrinate a,c diamide + Cobalt ion + ATP + H2O <=> Cob(II)yrinate a,c diamide + Orthophosphate + ADP + H+ (R05227, EC 6.6.1.2). Catalysed by cobaltochelatase CobN: cobN (HCDSEM_003).
Glycine <=> L-Serine. 5,10-Methylenetetrahydrofolate + Glycine + H2O <=> Tetrahydrofolate + L-Serine (R00945, EC 2.1.2.1). Catalysed by glycine hydroxymethyltransferase: glyA (HCDSEM_135).
L-Glutamate <=> L-Glutamyl-tRNA(Glu). tRNA(Glu) + L-Glutamate + ATP <=> L-Glutamyl-tRNA(Glu) + Diphosphate + AMP (R05578, EC 6.1.1.17). Catalysed by glutamyl-tRNA synthetase: gltX (HCDSEM_050).
2,5-Diamino-6-(5-phospho-D-ribosylamino)pyrimidin-4(3H)-one <=> 5-Amino-6-(5'-phosphoribosylamino)uracil. 2,5-Diamino-6-(5-phospho-D-ribosylamino)pyrimidin-4(3H)-one + H2O <=> 5-Amino-6-(5'-phosphoribosylamino)uracil + Ammonia (R03459, EC 3.5.4.26). Catalysed by diaminohydroxyphosphoribosylaminopyrimidine deaminase / 5-amino-6-(5-phosphoribosylamino)uracil reductase: ribD (HCDSEM_136).
5-Amino-6-(5'-phosphoribosylamino)uracil <=> 5-Amino-6-(5'-phospho-D-ribitylamino)uracil. 5-Amino-6-(5'-phospho-D-ribitylamino)uracil + NADP+ <=> 5-Amino-6-(5'-phosphoribosylamino)uracil + NADPH + H+ (R03458, EC 1.1.1.193). Catalysed by diaminohydroxyphosphoribosylaminopyrimidine deaminase / 5-amino-6-(5-phosphoribosylamino)uracil reductase: ribD.
5-Amino-6-(1-D-ribitylamino)uracil + L-3,4-Dihydroxybutan-2-one 4-phosphate <=> 6,7-Dimethyl-8-(D-ribityl)lumazine. 5-Amino-6-(1-D-ribitylamino)uracil + L-3,4-Dihydroxybutan-2-one 4-phosphate <=> 6,7-Dimethyl-8-(D-ribityl)lumazine + 2 H2O + Orthophosphate (R04457, EC 2.5.1.78). Catalysed by 6,7-dimethyl-8-ribityllumazine synthase: ribE (HCDSEM_141).
6,7-Dimethyl-8-(D-ribityl)lumazine <=> Riboflavin. 2 6,7-Dimethyl-8-(D-ribityl)lumazine <=> Riboflavin + 5-Amino-6-(1-D-ribitylamino)uracil (R00066, EC 2.5.1.9). Catalysed by riboflavin synthase: ribC (HCDSEM_137).
L-Cystathionine <=> L-Homocysteine. L-Cystathionine + H2O <=> L-Homocysteine + Ammonia + Pyruvate (R01286, EC 4.4.1.13). Catalysed by cysteine-S-conjugate beta-lyase: metC (HCDSEM_144).
L-Homocysteine <=> L-Methionine. 5-Methyltetrahydrofolate + L-Homocysteine <=> Tetrahydrofolate + L-Methionine (R00946, EC 2.1.1.13). Catalysed by 5-methyltetrahydrofolate--homocysteine methyltransferase: metH (HCDSEM_166).
5,10-Methylenetetrahydrofolate <=> 5-Methyltetrahydrofolate. 5-Methyltetrahydrofolate + NAD+ <=> 5,10-Methylenetetrahydrofolate + NADH + H+ (R07168, EC 1.5.1.54). Catalysed by methylenetetrahydrofolate reductase (NADH): metF (HCDSEM_030).
L-Tyrosine <=> 3-(4-Hydroxyphenyl)pyruvate. L-Tyrosine + 2-Oxoglutarate <=> 3-(4-Hydroxyphenyl)pyruvate + L-Glutamate (R00734, EC 2.6.1.9). Catalysed by histidinol-phosphate aminotransferase: hisC.
3'-Phosphoadenylyl sulfate <=> Sulfite. Thioredoxin + 3'-Phosphoadenylyl sulfate <=> Thioredoxin disulfide + Sulfite + Adenosine 3',5'-bisphosphate (R02021, EC 1.8.4.8). Catalysed by phosphoadenosine phosphosulfate reductase: cysH (HCDSEM_162).
Sulfite <=> Hydrogen sulfide. Hydrogen sulfide + 3 NADP+ + 3 H2O <=> Sulfite + 3 NADPH + 3 H+ (R00858, EC 1.8.1.2). Catalysed by sulfite reductase (NADPH) hemoprotein beta-component: cysI (HCDSEM_117).
Phenylpyruvate <=> L-Phenylalanine. L-Phenylalanine + 2-Oxoglutarate <=> Phenylpyruvate + L-Glutamate (R00694, EC 2.6.1.9). Catalysed by histidinol-phosphate aminotransferase: hisC.
D-Ribose 5-phosphate <=> 5-Phospho-alpha-D-ribose 1-diphosphate. ATP + D-Ribose 5-phosphate <=> AMP + 5-Phospho-alpha-D-ribose 1-diphosphate (R01049, EC 2.7.6.1). Catalysed by ribose-phosphate pyrophosphokinase: prs (HCDSEM_095).
Pyruvate <=> L-Cysteine. L-Cysteine + H2O <=> Hydrogen sulfide + Pyruvate + Ammonia (R00782, EC 4.4.1.13). Catalysed by cysteine-S-conjugate beta-lyase: metC.
L-Cystine <=> Thiocysteine. L-Cystine + H2O <=> Pyruvate + Ammonia + Thiocysteine (R02408, EC 4.4.1.13). Catalysed by cysteine-S-conjugate beta-lyase: metC.
Cob(I)yrinate a,c diamide <=> Adenosyl cobyrinate a,c diamide. Cob(I)yrinate a,c diamide + ATP <=> Adenosyl cobyrinate a,c diamide + Triphosphate (R05220, EC 2.5.1.17). Catalysed by cob(I)alamin adenosyltransferase: cobO.
L-Serine <=> 5,10-Methylenetetrahydromethanopterin. L-Serine + 5,6,7,8-Tetrahydromethanopterin <=> 5,10-Methylenetetrahydromethanopterin + Glycine + H2O (R09099, EC 2.1.2.1). Catalysed by glycine hydroxymethyltransferase: glyA.
O-Phospho-L-serine <=> L-Cysteine. O-Phospho-L-serine + Hydrogen sulfide <=> L-Cysteine + Orthophosphate (R07274, EC 2.5.1.47). Catalysed by cysteine synthase: cysK.
Cob(I)alamin <=> Cobamide coenzyme. ATP + Cob(I)alamin <=> Triphosphate + Cobamide coenzyme (R01492, EC 2.5.1.17). Catalysed by cob(I)alamin adenosyltransferase: cobO.
L-Selenocysteine <=> L-Alanine + Hydrogen selenide. L-Selenocysteine + Reduced acceptor <=> Hydrogen selenide + L-Alanine + Acceptor (R03599, EC 4.4.1.16). Catalysed by cysteine desulfurase / selenocysteine lyase: sufS (HCDSEM_039).
Glutaminyl-tRNA <=> L-Glutamyl-tRNA(Gln). Glutaminyl-tRNA + L-Glutamate + Orthophosphate + ADP <=> L-Glutamyl-tRNA(Gln) + L-Glutamine + ATP + H2O (R03905, EC 6.3.5.7). Catalysed by aspartyl-tRNA(Asn)/glutamyl-tRNA(Gln) amidotransferase subunit A: gatA (HCDSEM_059); aspartyl-tRNA(Asn)/glutamyl-tRNA(Gln) amidotransferase subunit B: gatB (HCDSEM_060).
L-Selenocystathionine <=> Selenohomocysteine. L-Selenocystathionine + H2O <=> Selenohomocysteine + Ammonia + Pyruvate (R04941, EC 4.4.1.13). Catalysed by cysteine-S-conjugate beta-lyase: metC.
Selenohomocysteine <=> L-Selenomethionine. Selenohomocysteine + 5-Methyltetrahydropteroyltri-L-glutamate <=> L-Selenomethionine + Tetrahydropteroyltri-L-glutamate (R09365, EC 2.1.1.13). Catalysed by 5-methyltetrahydrofolate--homocysteine methyltransferase: metH.
L-Selenomethionine <=> Selenomethionyl-tRNA(Met). ATP + L-Selenomethionine + tRNA(Met) <=> AMP + Diphosphate + Selenomethionyl-tRNA(Met) (R04773, EC 6.1.1.10). Catalysed by methionyl-tRNA synthetase: metG (HCDSEM_157).
Cobalt-precorrin 3 <=> Cobalt-precorrin 4. Cobalt-precorrin 3 + S-Adenosyl-L-methionine <=> Cobalt-precorrin 4 + S-Adenosyl-L-homocysteine (R05809, EC 2.1.1.131). Catalysed by precorrin-3B C17-methyltransferase / cobalt-factor III methyltransferase: cobJ.

## Other genes on the map
HCDSEM_172: putative ubiquinol-cytochrome c reductase, iron-sulfur subunit [K00411; EC 7.1.1.8]
HCDSEM_182: putative cytochrome c oxidase, subunit II [K02275; EC 7.1.1.9]
HCDSEM_123: putative cytochrome c [K08738]

## Modules complete in this genome
Cysteine biosynthesis, serine => cysteine (M00021)
PRPP biosynthesis, ribose-5P => PRPP (M00005)
Cytochrome bc1 complex respiratory unit (M00151)
